A KEGG organism pathway
Organism: Candidatus Profftella armatura (Diaphorina cf. continua) (Prokaryotes > Bacteria > Betaproteobacteria > Profftella)
Projected from a reference pathway through KEGG orthologs, so not all of it need apply to this organism.
Only part of this genome's gene assignments is listed here.

[Reactions]
* Glycine <=> L-Serine. 5,10-Methylenetetrahydrofolate + Glycine + H2O <=> Tetrahydrofolate + L-Serine (R00945, EC 2.1.2.1). Catalysed by glycine hydroxymethyltransferase: glyA (PADco_3040).
* Dihydrolipoylprotein => Lipoylprotein. Dihydrolipoylprotein + NAD+ <=> Lipoylprotein + NADH + H+ (R03815, EC 1.8.1.4). Catalysed by dihydrolipoyl dehydrogenase: odhL (PADco_0820), lpdA (PADco_1740).

This pathway is Glycine, serine and threonine metabolism - Candidatus Profftella armatura (Diaphorina cf. continua).
KEGG pathway parm00260
Class: Metabolism > Amino acid metabolism
